AGORA2 Clostridium sp KLE 1755: Beta-alanine metabolism
Organism: Clostridium sp KLE 1755
3 reactions and 1 gene.

1. Aminobutyraldehyde Dehydrogenase (ABUTD), EC 1.2.1.-, 1.2.1.19, 1.2.1.3
   4-Aminobutanal + H2O + NAD+ -> 4-Aminobutanoate + 2 H+ + NADH  (cytosol)
   Genes: HMPREF1548_RS19370

2. 4-Aminobutyraldehyde:nad[c]+ oxidoreductase (ABUTR), EC 1.2.1.3
   4-Aminobutanal + H2O + NADP+ <-> 4-Aminobutanoate + 2 H+ + NADPH  (cytosol)
   Genes: HMPREF1548_RS19370

3. Beta-Aminopropion Aldehyde:NAD+ Oxidoreductase (BAMPPALDOX)
   beta-Aminopropion aldehyde + H2O + NAD+ -> beta-alanine + 2 H+ + NADH  (cytosol)
   Genes: HMPREF1548_RS19370